One subsystem of AGORA2 Klebsiella pneumoniae 1191100241, a genome-scale metabolic model of Klebsiella pneumoniae 1191100241, version 2.01: 3 reactions and 8 genes.
Reactions are grouped by the subsystem they have in other AGORA2 strains.

reaction | equation | compartment | EC | gene rule | PMID
geranyl-diphosphate diphosphate-lyase [(3R)-linalool-forming] | Geranyl diphosphate + H2O <=> (3R)-Linalool + Diphosphate | cytoplasm | - | WP_002898432.1 or ISC_RS0124155 | -
geranial:NAD+ oxidoreductase | H2O + NAD+ + trans-Citral <=> Geranic acid + 2 H+ + NADH | cytoplasm | - | WP_002920570.1 or WP_002913227.1 or ISC_RS0120545 | -
3-hydroxy-5-methylhex-4-enoyl-CoA:NAD+ oxidoreductase | 3-Hydroxy-5-methylhex-4-enoyl-CoA + NAD+ <=> 5-Methyl-3-oxo-4-hexenoyl-CoA + H+ + NADH | cytoplasm | - | ISC_RS0120040 or ISC_RS0106630 or ISC_RS0116940 | -

Genes: WP_002898432.1, ISC_RS0124155, WP_002920570.1, WP_002913227.1, ISC_RS0120545, ISC_RS0120040, ISC_RS0106630, ISC_RS0116940

Subsystem: Geraniol degradation